1549812.0 (lanl/friendlyNets): biotin biosynthesis I
Organism: Massilia sp. BSC265
10 reactions and 12 genes.
The model file names no subsystems; reactions are grouped by the subsystem or pathway that their identifiers have in BiGG, VMH, KEGG or MetaCyc, so a group may be only a fragment of its pathway.

reaction | equation | compartment | EC | gene rule | PMID
3-oxo-glutaryl-[acp] methyl ester synthase | Malonyl-acp-methyl-ester + Malonyl-acyl-carrierprotein- <-> CO2 + ACP + 3-Ketoglutaryl-ACP-methyl-ester | cytosol | - | KFI08189.1 or KFI08176.1 or KFI08192.1 or KFI08988.1 or KFI08431.1 | -
3-oxo-glutaryl-[acp] methyl ester reductase | 3-Ketoglutaryl-ACP-methyl-ester + NADPH + H+ <-> 3-Hydroxyglutaryl-ACP-methyl-ester + NADP | cytosol | 1.1.1.100 | KFI08986.1 or KFI08433.1 or KFI08191.1 | -
RXN-11477 | 3-Hydroxyglutaryl-ACP-methyl-ester -> H2O + Enoylglutaryl-ACP-methyl-esters | cytosol | 4.2.1.59 | KFI08276.1 | -
RXN-11478 | Enoylglutaryl-ACP-methyl-esters + NADPH + H+ <-> Glutaryl-ACP-methyl-esters + NADP | cytosol | 1.3.1.10 | KFI08504.1 | -
RXN-11479 | Malonyl-acyl-carrierprotein- + Glutaryl-ACP-methyl-esters -> CO2 + ACP + 3-Ketopimeloyl-ACP-methyl-esters | cytosol | 2.3.1.41 | KFI08189.1 or KFI08176.1 or KFI08192.1 | -
3-oxo-pimeloyl-[acp] methyl ester reductase | 3-Ketopimeloyl-ACP-methyl-esters + NADPH + H+ <-> NADP + 3-hydroxypimeloyl-ACP-methyl-esters | cytosol | 1.1.1.100 | KFI05118.1 or KFI08986.1 or KFI08433.1 or KFI08191.1 | -
RXN-11481 | 3-hydroxypimeloyl-ACP-methyl-esters -> H2O + Enoylpimeloyl-ACP-methyl-esters | cytosol | 4.2.1.59 | KFI08276.1 | -
RXN-11482 | Enoylpimeloyl-ACP-methyl-esters + NADPH + H+ <-> O-[S-(6-methoxycarbonylhexanoyl)pantetheine-4'-phosphoryl]-L-serine(1-) residue + NADP | cytosol | 1.3.1.10 | KFI08504.1 | -
rxn46124_c0 | NAD + Glutaryl-ACP-methyl-esters -> NADH + H+ + Enoylglutaryl-ACP-methyl-esters | cytosol | - | - | -
biotin synthase | 2 S-Adenosyl-L-methionine + L-Cysteine + Dethiobiotin -> L-Alanine + 2 L-Methionine + BIOT + 2 5'-Deoxyadenosine | cytosol | 2.8.1.6 | KFI05308.1 | -

Genes: KFI08986.1, KFI08433.1, KFI08191.1, KFI08504.1, KFI08276.1, KFI08189.1, KFI08176.1, KFI08192.1, KFI08988.1, KFI08431.1, KFI05118.1, KFI05308.1